A KEGG organism pathway
Organism: Acromyrmex echinatior (Panamanian leafcutter ant) (Eukaryotes > Animals > Insects > Hymenoptera) (part 4 of 9)
Projected from a reference pathway through KEGG orthologs, so not all of it need apply to this organism.

## Reaction sequence 58 (genes listed for only part of it)
4. L-2-Aminoadipate <=> 2-Oxoadipate. L-2-Aminoadipate + 2-Oxoglutarate <=> 2-Oxoadipate + L-Glutamate (R01939, EC 2.6.1.39). Catalysed by kynurenine/2-aminoadipate aminotransferase: 105146733, 105153713.
5. 2-Oxoadipate + Enzyme N6-(lipoyl)lysine => [Dihydrolipoyllysine-residue succinyltransferase] S-glutaryldihydrolipoyllysine. 2-Oxoadipate + Enzyme N6-(lipoyl)lysine <=> [Dihydrolipoyllysine-residue succinyltransferase] S-glutaryldihydrolipoyllysine + CO2 (R01940, EC 1.2.4.-). Catalysed by 2-oxoadipate dehydrogenase E1 component: 105153258. Alternatively: 2-Oxoadipate + Thiamin diphosphate <=> 4-Carboxy-1-hydroxybutyryl-ThPP + CO2 (R13166, EC 1.2.4.-). Catalysed by 2-oxoadipate dehydrogenase E1 component: 105153258. Then: 4-Carboxy-1-hydroxybutyryl-ThPP + Enzyme N6-(lipoyl)lysine <=> [Dihydrolipoyllysine-residue succinyltransferase] S-glutaryldihydrolipoyllysine + Thiamin diphosphate (R13167, EC 1.2.4.-). Catalysed by 2-oxoadipate dehydrogenase E1 component: 105153258.
6. [Dihydrolipoyllysine-residue succinyltransferase] S-glutaryldihydrolipoyllysine => Glutaryl-CoA. Glutaryl-CoA + Enzyme N6-(dihydrolipoyl)lysine <=> CoA + [Dihydrolipoyllysine-residue succinyltransferase] S-glutaryldihydrolipoyllysine (R02571, EC 2.3.1.61). Catalysed by 2-oxoglutarate dehydrogenase E2 component (dihydrolipoamide succinyltransferase): 105144144.
Alternative to steps 5-6: 2-Oxoadipate <=> Glutaryl-CoA. 2-Oxoadipate + CoA + NAD+ <=> Glutaryl-CoA + CO2 + NADH + H+ (R01933, EC 1.2.1.-). Catalysed by dihydrolipoyl dehydrogenase: 105146605; 2-oxoglutarate dehydrogenase E2 component (dihydrolipoamide succinyltransferase): 105144144; 2-oxoadipate dehydrogenase E1 component: 105153258.
7. New starting compound: Enzyme N6-(dihydrolipoyl)lysine <=> Enzyme N6-(lipoyl)lysine. Reaction R07618 (105146605), as in step 6 of reaction sequence 5.
8. From the product of step 6: Glutaryl-CoA <=> Crotonoyl-CoA. Glutaryl-CoA + Electron-transferring flavoprotein <=> Crotonoyl-CoA + Reduced electron-transferring flavoprotein + CO2 (R02488, EC 1.3.8.6). Catalysed by glutaryl-CoA dehydrogenase: 105151844.
9. Crotonoyl-CoA <=> (S)-3-Hydroxybutanoyl-CoA. Reaction R03026 (Echs1, Mtpalpha), as in step 26 of reaction sequence 2.
10. (S)-3-Hydroxybutanoyl-CoA <=> Acetoacetyl-CoA. Reaction R01975. No gene is listed for this step.

## Reaction sequence 59 (genes listed for only part of it)
1. L-Methionine <=> S-Adenosyl-L-methionine. Reaction R00177 (Sam-S), as in step 1 of reaction sequence 29.
2. S-Adenosyl-L-methionine <=> S-Adenosylmethioninamine. S-Adenosyl-L-methionine + H+ <=> S-Adenosylmethioninamine + CO2 (R00178, EC 4.1.1.50). Catalysed by S-adenosylmethionine decarboxylase: SamDC (105144606).
3. S-Adenosylmethioninamine <=> 5'-Methylthioadenosine. S-Adenosylmethioninamine + Putrescine <=> 5'-Methylthioadenosine + Spermidine (R01920, EC 2.5.1.16). Catalysed by spermidine synthase: SpdS (105143138).
4. 5'-Methylthioadenosine <=> 5-Methylthio-D-ribose. Reaction R01401. No gene is listed for this step.
5. 5-Methylthio-D-ribose <=> S-Methyl-5-thio-D-ribose 1-phosphate. Reaction R04143. No gene is listed for this step.
Alternative to steps 4-5: 5'-Methylthioadenosine <=> S-Methyl-5-thio-D-ribose 1-phosphate. 5'-Methylthioadenosine + Orthophosphate <=> Adenine + S-Methyl-5-thio-D-ribose 1-phosphate (R01402, EC 2.4.2.28). Catalysed by 5'-methylthioadenosine phosphorylase: 105153820.
6. S-Methyl-5-thio-D-ribose 1-phosphate <=> S-Methyl-5-thio-D-ribulose 1-phosphate (R04420, EC 5.3.1.23). Catalysed by methylthioribose-1-phosphate isomerase: 105145209.
7. S-Methyl-5-thio-D-ribulose 1-phosphate <=> 2,3-Diketo-5-methylthiopentyl-1-phosphate. S-Methyl-5-thio-D-ribulose 1-phosphate <=> 2,3-Diketo-5-methylthiopentyl-1-phosphate + H2O (R07392, EC 4.2.1.109). Catalysed by methylthioribulose-1-phosphate dehydratase: 105153756.
8. 2,3-Diketo-5-methylthiopentyl-1-phosphate <=> 2-Hydroxy-3-keto-5-methylthiopentenyl-1-phosphate. Reaction R07393. No gene is listed for this step.
9. 2-Hydroxy-3-keto-5-methylthiopentenyl-1-phosphate <=> 1,2-Dihydroxy-5-(methylthio)pent-1-en-3-one. Reaction R07394. No gene is listed for this step.
Alternative to steps 8-9: 2,3-Diketo-5-methylthiopentyl-1-phosphate <=> 1,2-Dihydroxy-5-(methylthio)pent-1-en-3-one. 2,3-Diketo-5-methylthiopentyl-1-phosphate + H2O <=> 1,2-Dihydroxy-5-(methylthio)pent-1-en-3-one + Orthophosphate (R07395, EC 3.1.3.77). Catalysed by enolase-phosphatase E1: Enoph (105144576).
10. 1,2-Dihydroxy-5-(methylthio)pent-1-en-3-one <=> 4-Methylthio-2-oxobutanoic acid. 1,2-Dihydroxy-5-(methylthio)pent-1-en-3-one + Oxygen <=> 4-Methylthio-2-oxobutanoic acid + Formate (R07364, EC 1.13.11.54). Catalysed by 1,2-dihydroxy-3-keto-5-methylthiopentene dioxygenase: 105144924.
11. 4-Methylthio-2-oxobutanoic acid <=> L-Methionine. 4-Methylthio-2-oxobutanoic acid + L-Glutamate <=> L-Methionine + 2-Oxoglutarate (R07396, EC 2.6.1.5). Catalysed by tyrosine aminotransferase: Tat.

## Reaction sequence 60
1. 1-Phosphatidyl-D-myo-inositol <=> (GlcNAc)1 (Ino-P)1. UDP-N-acetyl-D-glucosamine + 1-Phosphatidyl-D-myo-inositol <=> UDP + G00143 (R05916, EC 2.4.1.198). Catalysed by phosphatidylinositol N-acetylglucosaminyltransferase subunit A: PIG-A (105143860); phosphatidylinositol N-acetylglucosaminyltransferase subunit C: PIG-C (105154338); phosphatidylinositol N-acetylglucosaminyltransferase subunit Q: PIG-Q (105153109); phosphatidylinositol N-acetylglucosaminyltransferase subunit P: 105154490.
2. (GlcNAc)1 (Ino-P)1 <=> (GlcN)1 (Ino-P)1. G00143 + H2O <=> G00144 + Acetate (R05917, EC 3.5.1.89). Catalysed by N-acetylglucosaminylphosphatidylinositol deacetylase: PIG-L (105148343).
3. (GlcN)1 (Ino-P)1 <=> (GlcN)1 (Ino(acyl)-P)1. G00144 + Palmitoyl-CoA <=> G00145 + CoA (R05918, EC 2.3.-.-). Catalysed by glucosaminylphosphatidylinositol acyltransferase: 105151345.
4. (GlcN)1 (Ino(acyl)-P)1 <=> (GlcN)1 (Ino(acyl)-P)1 (Man)1. Dolichyl phosphate D-mannose + G00145 <=> Dolichyl phosphate + G00146 (R05919, EC 2.4.1.-). Catalysed by GPI mannosyltransferase 1 subunit M: 105153949; GPI mannosyltransferase 1 subunit X: 105144296.
5. (GlcN)1 (Ino(acyl)-P)1 (Man)1 <=> (GlcN)1 (Ino(acyl)-P)1 (Man)2. G00146 + Dolichyl phosphate D-mannose <=> G13128 + Dolichyl phosphate (R12350, EC 2.4.1.-). Catalysed by GPI mannosyltransferase 2: 105152573.
6. (GlcN)1 (Ino(acyl)-P)1 (Man)2 <=> (GlcN)1 (Ino(acyl)-P)1 (Man)2 (EtN)1 (P)1. G13128 + Phosphatidylethanolamine <=> G00148 + 1,2-Diacyl-sn-glycerol (R12351, EC 2.7.-.-). Catalysed by GPI ethanolamine phosphate transferase 1: 105143959.
7. (GlcN)1 (Ino(acyl)-P)1 (Man)2 (EtN)1 (P)1 <=> (GlcN)1 (Ino(acyl)-P)1 (Man)3 (EtN)1 (P)1. Dolichyl phosphate D-mannose + G00148 <=> Dolichyl phosphate + G00149 (R05922, EC 2.4.1.-). Catalysed by GPI mannosyltransferase 3: PIG-B (105146668).
8. (GlcN)1 (Ino(acyl)-P)1 (Man)3 (EtN)1 (P)1 <=> (GlcN)1 (Ino(acyl)-P)1 (Man)3 (EtN)2 (P)2. Phosphatidylethanolamine + G00149 <=> 1,2-Diacyl-sn-glycerol + G13044 (R08107, EC 2.7.-.-). Catalysed by GPI ethanolamine phosphate transferase 2/3 subunit F: PIG-F (105151778); GPI ethanolamine phosphate transferase 3 subunit O: PIG-O (105143232).
9. (GlcN)1 (Ino(acyl)-P)1 (Man)3 (EtN)2 (P)2 <=> (GlcN)1 (Ino(acyl)-P)1 (Man)3 (EtN)3 (P)3. Phosphatidylethanolamine + G13044 <=> 1,2-Diacyl-sn-glycerol + G13152 (R12702, EC 2.7.-.-). Catalysed by GPI ethanolamine phosphate transferase 2/3 subunit F: PIG-F; ethanolamine phosphate transferase 2 subunit G: PIG-G (105145337).

## Reaction sequence 61 (genes listed for only part of it)
1. GTP <=> Formamidopyrimidine nucleoside triphosphate. Reaction R00428 (105145258), as in step 1 of reaction sequence 19.
2. Formamidopyrimidine nucleoside triphosphate <=> 2,5-Diaminopyrimidine nucleoside triphosphate. Reaction R05046 (105145258), as in step 2 of reaction sequence 19.
3. 2,5-Diaminopyrimidine nucleoside triphosphate <=> 2,5-Diamino-6-(5'-triphosphoryl-3',4'-trihydroxy-2'-oxopentyl)-amino-4-oxopyrimidine. Reaction R05048 (105145258), as in step 3 of reaction sequence 19.
4. 2,5-Diamino-6-(5'-triphosphoryl-3',4'-trihydroxy-2'-oxopentyl)-amino-4-oxopyrimidine <=> 7,8-Dihydroneopterin 3'-triphosphate. Reaction R04639 (105145258), as in step 4 of reaction sequence 19.
5. 7,8-Dihydroneopterin 3'-triphosphate <=> Dihydroneopterin phosphate. Reaction R04638. No gene is listed for this step.
6. Dihydroneopterin phosphate <=> 7,8-Dihydroneopterin. Reaction R04621. No gene is listed for this step.
Alternative to steps 5-6: 7,8-Dihydroneopterin 3'-triphosphate <=> 7,8-Dihydroneopterin. 7,8-Dihydroneopterin 3'-triphosphate + 3 H2O <=> 7,8-Dihydroneopterin + 3 Orthophosphate (R04620, EC 3.1.3.1). Catalysed by alkaline phosphatase: 105146912, 105148707, 105150895.
7. 7,8-Dihydroneopterin <=> 6-(Hydroxymethyl)-7,8-dihydropterin. Reaction R03504. No gene is listed for this step.
8. 6-(Hydroxymethyl)-7,8-dihydropterin <=> 6-Hydroxymethyl-7,8-dihydropterin diphosphate. Reaction R03503. No gene is listed for this step.
9. From the product of step 7: 6-(Hydroxymethyl)-7,8-dihydropterin <=> Dihydropteroate. Reaction R03066. No gene is listed for this step.
10. From the product of step 8: 6-Hydroxymethyl-7,8-dihydropterin diphosphate <=> Dihydropteroate. Reaction R03067. No gene is listed for this step.
11. Dihydropteroate <=> Dihydrofolate. ATP + Dihydropteroate + L-Glutamate <=> ADP + Orthophosphate + Dihydrofolate (R02237, EC 6.3.2.17). Catalysed by folylpolyglutamate synthase: Fpgs1 (105144735).
12. Dihydrofolate <=> Tetrahydrofolate. Tetrahydrofolate + NAD+ <=> Dihydrofolate + NADH + H+ (R00936, EC 1.5.1.3). Catalysed by dihydrofolate reductase: Dhfr (105153630). Alternatively: Tetrahydrofolate + NADP+ <=> Dihydrofolate + NADPH + H+ (R00939, EC 1.5.1.3). Catalysed by dihydrofolate reductase: Dhfr.

## Reaction sequence 62 (genes listed for only part of it)
1. L-Leucine <=> 4-Methyl-2-oxopentanoate. L-Leucine + 2-Oxoglutarate <=> 4-Methyl-2-oxopentanoate + L-Glutamate (R01090, EC 2.6.1.42). Catalysed by branched-chain amino acid aminotransferase: Bcat (105147259).
2. 4-Methyl-2-oxopentanoate + Enzyme N6-(lipoyl)lysine => [Dihydrolipoyllysine-residue (2-methylpropanoyl)transferase] S-(3-methylbutanoyl)dihydrolipoyllysine. 4-Methyl-2-oxopentanoate + Thiamin diphosphate <=> 3-Methyl-1-hydroxybutyl-ThPP + CO2 (R07601, EC 1.2.4.4). Catalysed by 2-oxoisovalerate dehydrogenase E1 component subunit alpha: BckdhA (105145500); 2-oxoisovalerate dehydrogenase E1 component subunit beta: BckdhB (105143319). Then: 3-Methyl-1-hydroxybutyl-ThPP + Enzyme N6-(lipoyl)lysine <=> [Dihydrolipoyllysine-residue (2-methylpropanoyl)transferase] S-(3-methylbutanoyl)dihydrolipoyllysine + Thiamin diphosphate (R07602, EC 1.2.4.4). Catalysed by 2-oxoisovalerate dehydrogenase E1 component subunit alpha: BckdhA; 2-oxoisovalerate dehydrogenase E1 component subunit beta: BckdhB.
3. [Dihydrolipoyllysine-residue (2-methylpropanoyl)transferase] S-(3-methylbutanoyl)dihydrolipoyllysine <=> 3-Methylbutanoyl-CoA + Enzyme N6-(dihydrolipoyl)lysine. 3-Methylbutanoyl-CoA + Enzyme N6-(dihydrolipoyl)lysine <=> CoA + [Dihydrolipoyllysine-residue (2-methylpropanoyl)transferase] S-(3-methylbutanoyl)dihydrolipoyllysine (R04097, EC 2.3.1.168). Catalysed by 2-oxoisovalerate dehydrogenase E2 component (dihydrolipoyl transacylase): Dbct (105144596).
4. Enzyme N6-(dihydrolipoyl)lysine <=> Enzyme N6-(lipoyl)lysine. Reaction R07618 (105146605), as in step 6 of reaction sequence 5.
5. From the product of step 3: 3-Methylbutanoyl-CoA <=> 3-Methylcrotonyl-CoA. 3-Methylbutanoyl-CoA + FAD <=> 3-Methylcrotonyl-CoA + FADH2 (R04095, EC 1.3.8.4, 1.3.8.7). Catalysed by acyl-CoA dehydrogenase: Mcad; isovaleryl-CoA dehydrogenase: 105153481.
6. 3-Methylcrotonyl-CoA <=> 3-Methylglutaconyl-CoA. ATP + 3-Methylcrotonyl-CoA + HCO3- <=> ADP + Orthophosphate + 3-Methylglutaconyl-CoA (R04138, EC 6.4.1.4). Catalysed by 3-methylcrotonyl-CoA carboxylase alpha subunit: Mccc1 (105143944); 3-methylcrotonyl-CoA carboxylase beta subunit: Mccc2 (105143605).
7. 3-Methylglutaconyl-CoA <=> (S)-3-Hydroxy-3-methylglutaryl-CoA. Reaction R02085. No gene is listed for this step.
8. (S)-3-Hydroxy-3-methylglutaryl-CoA <=> Acetoacetate. (S)-3-Hydroxy-3-methylglutaryl-CoA <=> Acetyl-CoA + Acetoacetate (R01360, EC 4.1.3.4). Catalysed by hydroxymethylglutaryl-CoA lyase: Hmgcl (105154502).

## Reaction sequence 63 (genes listed for only part of it)
1. Heparan sulfate <=> (GlcA)2 (GlcN)1 (GlcNAc)1 (LIdoA)1 (S)4. Heparan sulfate + H2O <=> Heparan sulfate + G13034 (R07811, EC 3.2.1.166). Catalysed by heparanase: 105154939.
2. (GlcA)2 (GlcN)1 (GlcNAc)1 (LIdoA)1 (S)4 <=> (GlcA)2 (GlcN)1 (GlcNAc)1 (LIdoA)1 (S)3. G13034 + H2O <=> G13035 + Sulfate (R07812, EC 3.1.6.13). Catalysed by iduronate 2-sulfatase: Ids (105147376).
3. (GlcA)2 (GlcN)1 (GlcNAc)1 (LIdoA)1 (S)3 <=> (GlcA)2 (GlcN)1 (GlcNAc)1 (S)3. Reaction R07813. No gene is listed for this step.
4. (GlcA)2 (GlcN)1 (GlcNAc)1 (S)3 <=> (GlcA)2 (GlcN)1 (GlcNAc)1 (S)2. G13036 + H2O <=> G13037 + Sulfate (R07814, EC 3.10.1.1). Catalysed by N-sulfoglucosamine sulfohydrolase: Sgsh (105152566).
5. (GlcA)2 (GlcN)1 (GlcNAc)1 (S)2 <=> (GlcA)2 (GlcNAc)2 (S)2. Acetyl-CoA + G13037 <=> CoA + G13038 (R07815, EC 2.3.1.78). Catalysed by heparan-alpha-glucosaminide N-acetyltransferase: 105143444, 105143478.
6. (GlcA)2 (GlcNAc)2 (S)2 <=> (GlcA)2 (GlcNAc)1 (S)2. G13038 + H2O <=> G13039 + N-Acetyl-D-glucosamine (R07816, EC 3.2.1.50). Catalysed by alpha-N-acetylglucosaminidase: Naglu (105152403).
7. (GlcA)2 (GlcNAc)1 (S)2 <=> (GlcA)2 (GlcNAc)1 (S)1. Reaction R07817. No gene is listed for this step.
8. (GlcA)2 (GlcNAc)1 (S)1 <=> (GlcA)1 (GlcNAc)1 (S)1. G13040 + H2O <=> G09660 + D-Glucuronate (R07818, EC 3.2.1.31). Catalysed by beta-glucuronidase: 105144302.
9. (GlcA)1 (GlcNAc)1 (S)1 <=> (GlcA)1 (GlcNAc)1. G09660 + H2O <=> G02632 + Sulfate (R07819, EC 3.1.6.14). Catalysed by N-acetylglucosamine-6-sulfatase: 105147802.

## Reaction sequence 64 (genes listed for only part of it)
1. 4-Hydroxybenzoate + all-trans-Polyprenyl diphosphate <=> 4-Hydroxy-3-polyprenylbenzoate. all-trans-Polyprenyl diphosphate + 4-Hydroxybenzoate <=> 4-Hydroxy-3-polyprenylbenzoate + Diphosphate (R05000, EC 2.5.1.39). Catalysed by 4-hydroxybenzoate polyprenyltransferase: Coq2 (105147310).
2. 4-Hydroxy-3-polyprenylbenzoate <=> 3,4-Dihydroxy-5-polyprenylbenzoate. 4-Hydroxy-3-polyprenylbenzoate + 2 Reduced [2Fe-2S] ferredoxin + Oxygen + 2 H+ <=> 3,4-Dihydroxy-5-polyprenylbenzoate + 2 Oxidized [2Fe-2S] ferredoxin + H2O (R08770, EC 1.14.15.45). Catalysed by 4-hydroxy-3-polyprenylbenzoate 5-hydroxylase / 2-methoxy-6-polyprenylphenol 4-hydroxylase: Coq6 (105147733).
3. 3,4-Dihydroxy-5-polyprenylbenzoate <=> 3-Methoxy-4-hydroxy-5-polyprenylbenzoate. 3,4-Dihydroxy-5-polyprenylbenzoate + S-Adenosyl-L-methionine <=> 3-Methoxy-4-hydroxy-5-polyprenylbenzoate + S-Adenosyl-L-homocysteine (R08771, EC 2.1.1.114). Catalysed by polyprenyldihydroxybenzoate methyltransferase / 3-demethylubiquinol 3-O-methyltransferase: Coq3 (105147357).
4. 3-Methoxy-4-hydroxy-5-polyprenylbenzoate <=> 2-Polyprenyl-6-methoxyphenol. Reaction R08772. No gene is listed for this step.
5. 2-Polyprenyl-6-methoxyphenol <=> 2-Methoxy-6-all-trans-polyprenyl-1,4-benzoquinol. 2-Polyprenyl-6-methoxyphenol + 2 Reduced [2Fe-2S] ferredoxin + Oxygen + 2 H+ <=> 2-Methoxy-6-all-trans-polyprenyl-1,4-benzoquinol + 2 Oxidized [2Fe-2S] ferredoxin + H2O (R13426, EC 1.14.15.46). Catalysed by 4-hydroxy-3-polyprenylbenzoate 5-hydroxylase / 2-methoxy-6-polyprenylphenol 4-hydroxylase: Coq6.
6. 2-Methoxy-6-all-trans-polyprenyl-1,4-benzoquinol <=> 5-Methoxy-2-methyl-3-(all-trans-polyprenyl)benzene-1,4-diol. S-Adenosyl-L-methionine + 2-Methoxy-6-all-trans-polyprenyl-1,4-benzoquinol <=> S-Adenosyl-L-homocysteine + 5-Methoxy-2-methyl-3-(all-trans-polyprenyl)benzene-1,4-diol (R09737, EC 2.1.1.201). Catalysed by 2-methoxy-6-polyprenyl-1,4-benzoquinol methylase: Coq5 (105150988).
7. 5-Methoxy-2-methyl-3-(all-trans-polyprenyl)benzene-1,4-diol => 2-Polyprenyl-3-methyl-6-methoxy-1,4-benzoquinone. Reaction R13456. No gene is listed for this step.
8. 2-Polyprenyl-3-methyl-6-methoxy-1,4-benzoquinone <=> 2-Polyprenyl-3-methyl-5-hydroxy-6-methoxy-1,4-benzoquinone. 2-Polyprenyl-3-methyl-6-methoxy-1,4-benzoquinone + NADH + Oxygen <=> 2-Polyprenyl-3-methyl-5-hydroxy-6-methoxy-1,4-benzoquinone + NAD+ + H2O (R13408, EC 1.14.13.253). Catalysed by 3-demethoxyubiquinone 3-hydroxylase (NADH): Coq7 (105151511).
9. 2-Polyprenyl-3-methyl-5-hydroxy-6-methoxy-1,4-benzoquinone <=> Ubiquinone. 2-Polyprenyl-3-methyl-5-hydroxy-6-methoxy-1,4-benzoquinone + S-Adenosyl-L-methionine <=> Ubiquinone + S-Adenosyl-L-homocysteine (R08781, EC 2.1.1.64). Catalysed by polyprenyldihydroxybenzoate methyltransferase / 3-demethylubiquinol 3-O-methyltransferase: Coq3.

## Reaction sequence 65
1. L-Glutamine <=> Carbamoyl phosphate. 2 ATP + L-Glutamine + HCO3- + H2O <=> 2 ADP + Orthophosphate + L-Glutamate + Carbamoyl phosphate (R00575, EC 6.3.5.5). Catalysed by carbamoyl-phosphate synthase / aspartate carbamoyltransferase / dihydroorotase: rudimentary (105153614).
2. Carbamoyl phosphate <=> N-Carbamoyl-L-aspartate. Carbamoyl phosphate + L-Aspartate <=> Orthophosphate + N-Carbamoyl-L-aspartate (R01397, EC 2.1.3.2). Catalysed by carbamoyl-phosphate synthase / aspartate carbamoyltransferase / dihydroorotase: rudimentary.
3. N-Carbamoyl-L-aspartate <=> (S)-Dihydroorotate. (S)-Dihydroorotate + H2O <=> N-Carbamoyl-L-aspartate (R01993, EC 3.5.2.3). Catalysed by carbamoyl-phosphate synthase / aspartate carbamoyltransferase / dihydroorotase: rudimentary.
4. (S)-Dihydroorotate <=> Orotate. (S)-Dihydroorotate + Quinone <=> Orotate + Hydroquinone (R01868, EC 1.3.5.2). Catalysed by dihydroorotate dehydrogenase: Dhod (105153099).
5. Orotate + 5-Phospho-alpha-D-ribose 1-diphosphate <=> Orotidine 5'-phosphate. Orotidine 5'-phosphate + Diphosphate <=> Orotate + 5-Phospho-alpha-D-ribose 1-diphosphate (R01870, EC 2.4.2.10). Catalysed by uridine monophosphate synthetase: r-l (105151220).
6. Orotidine 5'-phosphate <=> UMP. Orotidine 5'-phosphate <=> UMP + CO2 (R00965, EC 4.1.1.23). Catalysed by uridine monophosphate synthetase: r-l.

## Reaction sequence 66 (genes listed for only part of it)
1. D-Ribulose 1,5-bisphosphate <=> 2-Phosphoglycolate + 3-Phospho-D-glycerate. Reaction R03140. No gene is listed for this step.
2. 2-Phosphoglycolate <=> Glycolate. 2-Phosphoglycolate + H2O <=> Glycolate + Orthophosphate (R01334, EC 3.1.3.18). Catalysed by phosphoglycolate phosphatase: 105144820.
3. Glycolate + Oxygen <=> Glyoxylate + Hydrogen peroxide (R00475, EC 1.1.3.15). Catalysed by (S)-2-hydroxy-acid oxidase: Hao (105153081).
4. Hydrogen peroxide => Oxygen. 2 Hydrogen peroxide <=> Oxygen + 2 H2O (R00009, EC 1.11.1.6). Catalysed by catalase: Cat (105151151).
5. From the product of step 3: Glyoxylate + L-Glutamate <=> 2-Oxoglutarate + Glycine. Reaction R00372. No gene is listed for this step.
6. Glycine <=> L-Serine. Reaction R00945 (Shmt), as in step 1 of reaction sequence 22.
7. L-Serine + Glyoxylate <=> Hydroxypyruvate + Glycine. Reaction R00588. No gene is listed for this step.
8. Hydroxypyruvate <=> D-Glycerate. D-Glycerate + NAD+ <=> Hydroxypyruvate + NADH + H+ (R01388, EC 1.1.1.81). Catalysed by glyoxylate/hydroxypyruvate reductase: 105147722, 105152166. Alternatively: D-Glycerate + NADP+ <=> Hydroxypyruvate + NADPH + H+ (R01392, EC 1.1.1.79, 1.1.1.81). Catalysed by glyoxylate/hydroxypyruvate reductase: 105147722, 105152166.
9. D-Glycerate <=> 3-Phospho-D-glycerate. Reaction R01514. No gene is listed for this step.
10. From the product of step 7: Glycine <=> Ammonia. Reaction R01221 (105154421, 105146605, 105143728, ppl), as in step 4 of reaction sequence 33.

## Reaction sequence 67 (genes listed for only part of it)
1. (25S)-3alpha,7alpha,12alpha-Trihydroxy-5beta-cholestan-26-oyl-CoA <=> (24E)-3alpha,7alpha,12alpha-Trihydroxy-5beta-cholest-24-enoyl-CoA. Reaction R08735. No gene is listed for this step.
2. (24E)-3alpha,7alpha,12alpha-Trihydroxy-5beta-cholest-24-enoyl-CoA <=> (24R,25R)-3alpha,7alpha,12alpha,24-Tetrahydroxy-5beta-cholestanoyl-CoA. (24R,25R)-3alpha,7alpha,12alpha,24-Tetrahydroxy-5beta-cholestanoyl-CoA <=> (24E)-3alpha,7alpha,12alpha-Trihydroxy-5beta-cholest-24-enoyl-CoA + H2O (R04813, EC 4.2.1.107). Catalysed by (3R)-3-hydroxyacyl-CoA dehydrogenase / 3a,7a,12a-trihydroxy-5b-cholest-24-enoyl-CoA hydratase / enoyl-CoA hydratase 2: Mfe2.
3. (24R,25R)-3alpha,7alpha,12alpha,24-Tetrahydroxy-5beta-cholestanoyl-CoA <=> 3alpha,7alpha,12alpha-Trihydroxy-5beta-24-oxocholestanoyl-CoA. (24R,25R)-3alpha,7alpha,12alpha,24-Tetrahydroxy-5beta-cholestanoyl-CoA + NAD+ <=> 3alpha,7alpha,12alpha-Trihydroxy-5beta-24-oxocholestanoyl-CoA + NADH + H+ (R04812, EC 1.1.1.-). Catalysed by (3R)-3-hydroxyacyl-CoA dehydrogenase / 3a,7a,12a-trihydroxy-5b-cholest-24-enoyl-CoA hydratase / enoyl-CoA hydratase 2: Mfe2.
4. 3alpha,7alpha,12alpha-Trihydroxy-5beta-24-oxocholestanoyl-CoA <=> Choloyl-CoA. Propanoyl-CoA + Choloyl-CoA <=> CoA + 3alpha,7alpha,12alpha-Trihydroxy-5beta-24-oxocholestanoyl-CoA (R03719, EC 2.3.1.176). Catalysed by sterol carrier protein 2: ScpX.
5. New starting compound: (25S)-3alpha,7alpha-Dihydroxy-5beta-cholestanoyl-CoA <=> (24E)-3alpha,7alpha-Dihydroxy-5beta-cholest-24-enoyl-CoA. Reaction R08740. No gene is listed for this step.
6. (24E)-3alpha,7alpha-Dihydroxy-5beta-cholest-24-enoyl-CoA <=> (24R,25R)-3alpha,7alpha,24-Trihydroxy-5beta-cholestanoyl-CoA. (24E)-3alpha,7alpha-Dihydroxy-5beta-cholest-24-enoyl-CoA + H2O <=> (24R,25R)-3alpha,7alpha,24-Trihydroxy-5beta-cholestanoyl-CoA (R04809, EC 4.2.1.107). Catalysed by (3R)-3-hydroxyacyl-CoA dehydrogenase / 3a,7a,12a-trihydroxy-5b-cholest-24-enoyl-CoA hydratase / enoyl-CoA hydratase 2: Mfe2.
7. (24R,25R)-3alpha,7alpha,24-Trihydroxy-5beta-cholestanoyl-CoA <=> 3alpha,7alpha-Dihydroxy-5beta-24-oxocholestanoyl-CoA. (24R,25R)-3alpha,7alpha,24-Trihydroxy-5beta-cholestanoyl-CoA + NAD+ <=> 3alpha,7alpha-Dihydroxy-5beta-24-oxocholestanoyl-CoA + NADH + H+ (R04810, EC 1.1.1.-). Catalysed by (3R)-3-hydroxyacyl-CoA dehydrogenase / 3a,7a,12a-trihydroxy-5b-cholest-24-enoyl-CoA hydratase / enoyl-CoA hydratase 2: Mfe2.
8. 3alpha,7alpha-Dihydroxy-5beta-24-oxocholestanoyl-CoA <=> Chenodeoxycholoyl-CoA. Propanoyl-CoA + Chenodeoxycholoyl-CoA <=> CoA + 3alpha,7alpha-Dihydroxy-5beta-24-oxocholestanoyl-CoA (R04811, EC 2.3.1.176). Catalysed by sterol carrier protein 2: ScpX.

## Reaction sequence 68 (genes listed for only part of it)
1. L-Glutamyl-tRNA(Glu) <=> (S)-4-Amino-5-oxopentanoate. Reaction R04109. No gene is listed for this step.
2. (S)-4-Amino-5-oxopentanoate <=> 5-Aminolevulinate. Reaction R02272. No gene is listed for this step.
3. 5-Aminolevulinate <=> Porphobilinogen. Reaction R00036 (Pbgs), as in step 2 of reaction sequence 14.
4. Porphobilinogen <=> Hydroxymethylbilane. Reaction R00084 (l(3)02640), as in step 3 of reaction sequence 14.
5. Hydroxymethylbilane <=> Uroporphyrinogen III. Reaction R03165 (Uros1), as in step 4 of reaction sequence 14.
6. Uroporphyrinogen III <=> Coproporphyrinogen III. Reaction R03197 (Urod), as in step 5 of reaction sequence 14.
7. Coproporphyrinogen III <=> Coproporphyrin III. Coproporphyrinogen III + 3 Oxygen <=> Coproporphyrin III + 3 Hydrogen peroxide (R04178, EC 1.3.3.15). Catalysed by protoporphyrinogen/coproporphyrinogen III oxidase: Ppox.
8. Coproporphyrin III <=> Fe-coproporphyrin III. Fe-coproporphyrin III + 2 H+ <=> Coproporphyrin III + Fe2+ (R11329, EC 4.99.1.9). Catalysed by protoporphyrin/coproporphyrin ferrochelatase: FeCH.
9. Fe-coproporphyrin III <=> Heme. Reaction R11522. No gene is listed for this step.

## Reaction sequence 69 (genes listed for only part of it)
1. Xanthine <=> Urate. Reaction R02103 (ry, 105150087, 105150088, 105150095), as in step 7 of reaction sequence 10. Alternatively: Reaction R02107 (ry, 105150087, 105150088, 105150095), as in step 7 of reaction sequence 10.
2. Urate <=> 5-Hydroxyisourate. Urate + Oxygen + H2O <=> 5-Hydroxyisourate + Hydrogen peroxide (R02106, EC 1.7.3.3). Catalysed by urate oxidase: 105151023.
3. 5-Hydroxyisourate <=> 5-Hydroxy-2-oxo-4-ureido-2,5-dihydro-1H-imidazole-5-carboxylate. 5-Hydroxyisourate + H2O <=> 5-Hydroxy-2-oxo-4-ureido-2,5-dihydro-1H-imidazole-5-carboxylate (R06601, EC 3.5.2.17). Catalysed by 5-hydroxyisourate hydrolase: 105144768.
4. 5-Hydroxy-2-oxo-4-ureido-2,5-dihydro-1H-imidazole-5-carboxylate <=> (S)-Allantoin. Reaction R06604. No gene is listed for this step.
5. (S)-Allantoin <=> Allantoate. (S)-Allantoin + H2O <=> Allantoate (R02425, EC 3.5.2.5). Catalysed by allantoinase: 105145587.
6. Allantoate <=> Urea. Reaction R02422. No gene is listed for this step.

## Reaction sequence 70 (genes listed for only part of it)
1. (GlcNAc)3 (Man)5 (Asn)1 <=> (GlcNAc)3 (Man)3 (Asn)1. G00013 + 2 H2O <=> G00014 + 2 alpha-D-Mannose (R05984, EC 3.2.1.114). Catalysed by alpha-mannosidase II: alpha-Man-IIa (105154407).
2. (GlcNAc)3 (Man)3 (Asn)1 <=> (GlcNAc)4 (Man)3 (Asn)1. UDP-N-acetyl-D-glucosamine + G00014 <=> UDP + G00015 (R05985, EC 2.4.1.143). Catalysed by alpha-1,6-mannosyl-glycoprotein beta-1,2-N-acetylglucosaminyltransferase: Mgat2 (105142912).
3. (GlcNAc)4 (Man)3 (Asn)1 <=> (GlcNAc)5 (Man)3 (Asn)1. UDP-N-acetyl-D-glucosamine + G00015 <=> UDP + G00019 (R05986, EC 2.4.1.144). Catalysed by beta-1,4-mannosyl-glycoprotein beta-1,4-N-acetylglucosaminyltransferase: Mgat3 (105154063).
4. From the product of step 2: (GlcNAc)4 (Man)3 (Asn)1 <=> (GlcNAc)5 (Man)3 (Asn)1. UDP-N-acetyl-D-glucosamine + G00015 <=> UDP + G00020 (R05987, EC 2.4.1.145). Catalysed by alpha-1,3-mannosylglycoprotein beta-1,4-N-acetylglucosaminyltransferase A/B: Mgat4a (105150554).
5. (GlcNAc)5 (Man)3 (Asn)1 <=> (GlcNAc)6 (Man)3 (Asn)1. Reaction R05991. No gene is listed for this step.
6. (GlcNAc)6 (Man)3 (Asn)1 <=> (GlcNAc)7 (Man)3 (Asn)1. Reaction R05992. No gene is listed for this step.
7. From the product of step 2: (GlcNAc)4 (Man)3 (Asn)1 <=> Core fucose. GDP-L-fucose + G00015 <=> GDP + Core fucose (R05988, EC 2.4.1.68). Catalysed by glycoprotein 6-alpha-L-fucosyltransferase: FucT6 (105153391).
8. Core fucose <=> (Gal)2 (GlcNAc)4 (LFuc)1 (Man)3 (Asn)1. Reaction R05989. No gene is listed for this step.
9. (Gal)2 (GlcNAc)4 (LFuc)1 (Man)3 (Asn)1 <=> DS 3. Reaction R05990. No gene is listed for this step.

## Reaction sequence 71 (genes listed for only part of it)
1. UDP <=> dUDP. Reaction R02018 (105147572, 105148645, 105145035), as in step 7 of reaction sequence 11.
2. dUDP <=> dUTP. Reaction R02331 (awd, 105147240, nmdyn-D7, 105151561), as in step 8 of reaction sequence 11.
3. dUTP <=> dUMP. Reaction R02100. No gene is listed for this step.
4. dUMP <=> dTMP. dUMP + 5,10-Methylenetetrahydrofolate <=> Dihydrofolate + dTMP (R02101, EC 2.1.1.45). Catalysed by thymidylate synthase: Ts (105153969).
5. dTMP <=> dTDP. ATP + dTMP <=> ADP + dTDP (R02094, EC 2.7.4.9). Catalysed by dTMP kinase: 105148803.
6. dTDP <=> dTTP. ATP + dTDP <=> ADP + dTTP (R02093, EC 2.7.4.6). Catalysed by nucleoside-diphosphate kinase: awd, 105147240, nmdyn-D7; adenylate/nucleoside-diphosphate kinase: 105151561.

## Reaction sequence 72 (genes listed for only part of it)
1. L-Tryptophan <=> L-Formylkynurenine. L-Tryptophan + Oxygen <=> L-Formylkynurenine (R00678, EC 1.13.11.11). Catalysed by tryptophan 2,3-dioxygenase: vermilion (105146943).
2. L-Formylkynurenine <=> L-Kynurenine. L-Formylkynurenine + H2O <=> Formate + L-Kynurenine (R01959, EC 3.5.1.9). Catalysed by arylformamidase: KFase (105146214).
3. L-Kynurenine <=> 3-Hydroxy-L-kynurenine. L-Kynurenine + Oxygen + NADPH + H+ <=> 3-Hydroxy-L-kynurenine + NADP+ + H2O (R01960, EC 1.14.13.9). Catalysed by kynurenine 3-monooxygenase: cn (105150474).
4. 3-Hydroxy-L-kynurenine <=> 3-Hydroxyanthranilate. Reaction R02668. No gene is listed for this step.
5. 3-Hydroxyanthranilate <=> 2-Amino-3-carboxymuconate semialdehyde. Reaction R02665. No gene is listed for this step.
6. 2-Amino-3-carboxymuconate semialdehyde <=> Quinolinate. Quinolinate + H2O <=> 2-Amino-3-carboxymuconate semialdehyde (R04293). Non-enzymatic.
7. Quinolinate <=> Nicotinate D-ribonucleotide. Reaction R03348. No gene is listed for this step.
8. Nicotinate D-ribonucleotide <=> Deamino-NAD+. ATP + Nicotinate D-ribonucleotide <=> Diphosphate + Deamino-NAD+ (R03005, EC 2.7.7.1, 2.7.7.18). Catalysed by nicotinamide mononucleotide adenylyltransferase: Nmnat (105146473).
9. Deamino-NAD+ <=> NAD+. ATP + Deamino-NAD+ + L-Glutamine + H2O <=> AMP + Diphosphate + NAD+ + L-Glutamate (R00257, EC 6.3.5.1). Catalysed by NAD+ synthase (glutamine-hydrolysing): Nadsyn (105150108).

## Reaction sequence 73 (genes listed for only part of it)
1. Keratan sulfate <=> (Gal)2 (GlcNAc)2 (S)3. Reaction R07805. No gene is listed for this step.
2. (Gal)2 (GlcNAc)2 (S)3 <=> (Gal)2 (GlcNAc)2 (S)2. Reaction R07806. No gene is listed for this step.
3. (Gal)2 (GlcNAc)2 (S)2 <=> (Gal)1 (GlcNAc)2 (S)2. G01977 + H2O <=> G13073 + D-Galactose (R07807, EC 3.2.1.23). Catalysed by beta-galactosidase: 105153952.
4. (Gal)1 (GlcNAc)2 (S)2 <=> (Gal)1 (GlcNAc)2 (S)1. G13073 + H2O <=> G13074 + Sulfate (R07808, EC 3.1.6.14). Catalysed by N-acetylglucosamine-6-sulfatase: 105147802.
5. (Gal)1 (GlcNAc)2 (S)1 <=> (Gal)1 (GlcNAc)1 (S)1. G13074 + H2O <=> G01391 + N-Acetyl-D-glucosamine (R07809, EC 3.2.1.52). Catalysed by hexosaminidase: Hexo1 (105143484), 105153057.
Alternative to steps 4-5: (Gal)1 (GlcNAc)2 (S)2 <=> (Gal)1 (GlcNAc)1 (S)1. G13073 + H2O <=> G01391 + N-Acetyl-D-glucosamine 6-sulfate (R07810, EC 3.2.1.52). Catalysed by hexosaminidase: Hexo1, 105153057.

Name of this pathway: Metabolic pathways - Acromyrmex echinatior (Panamanian leafcutter ant)
KEGG pathway aec01100
